Generated by homology with MetaCyc database (JunGeng/Microbiota-D3): siroheme biosynthesis
Organism: Megasphaera elsdenii
4 reactions and 2 genes.

1. uroporphyrinogen-III C-methyltransferase;uroporphyrin-III (C2)-methyltransferase;S-adenosyl-L-methionine:uroporphyrinogen-III C-methyltransferase;uroporphyrinogen-III (C2)-methyltransferase
   S-Adenosyl-L-methionine + uroporphyrinogen-III => S-adenosyl-L-homocysteine + precorrin-1 + H+  (system)
   Genes: WP_054336500.1 or WP_054336502.1

2. uroporphyrinogen-III (C7)-methyltransferase;uroporphyrin-III (C7)-methyltransferase;precorrin-1 C-methyltransferase;S-adenosyl-L-methionine:precorrin-1 C-methyltransferase
   precorrin-1 + S-Adenosyl-L-methionine => S-adenosyl-L-homocysteine + precorrin-2  (system)
   Genes: WP_054336500.1 or WP_054336502.1

3. precorrin-2 dehydrogenase, EC 1.3.1.76
   precorrin-2 + NAD+ => NADH + 2 H+ + sirohydrochlorin  (system)
   Genes: WP_054336500.1 or WP_054336502.1

4. sirohydrochlorin ferrochelatase, EC 4.99.1.4
   Fe2+ + sirohydrochlorin => 2 H+ + siroheme  (system)
   Genes: WP_054336500.1 or WP_054336502.1

Genes: WP_054336500.1, WP_054336502.1